phenylethylamine degradation I in an organism or community that the file does not name
Subsystem of PJ (cumbof/muODE), a genome-scale metabolic model of an organism or community that the file does not name. It holds 19 reactions and 2 genes.

- H2O + O2 + Tryptamine → H2O2 + NH3 + Indoleacetaldehyde in the cytosol. Tryptamine:oxygen oxidoreductase(deaminating)(flavin-containing) (EC 1.4.3.4), encoded by CP102285_1_1012.
- H2O + O2 + Tyramine → H2O2 + NH3 + 4-Hydroxyphenylacetaldehyde in the cytosol. Tyramine:oxygen oxidoreductase(deaminating)(flavin-containing) (EC 1.4.3.4), encoded by CP102285_1_1012.
- H2O + O2 + Aminoacetone → H2O2 + NH3 + 2-Oxopropanal in the cytosol. Aminoacetone:oxygen oxidoreductase(deaminating)(flavin-containing) (EC 1.4.3.4), encoded by CP102285_1_1012.
- H2O + O2 + Arterenol → H2O2 + NH3 + 3,4-Dihydroxymandelaldehyde in the cytosol. 4-[(1R)-2-Amino-1-hydroxyethyl]-1,2-benzenediol:oxygen oxidoreductase(deaminating)(flavin-containing) (EC 1.4.3.4), encoded by CP102285_1_1012.
- H2O + O2 + Phenethylamine → H2O2 + NH3 + alpha-Tolualdehyde in the cytosol. Phenethylamine:oxygen oxidoreductase (deaminating) (EC 1.4.3.4), encoded by CP102285_1_1012.
- H2O + NAD + alpha-Tolualdehyde ⇌ H+ + NADH + PACT in the cytosol. Phenylacetaldehyde:NAD+ oxidoreductase (EC 1.2.1.39), encoded by CP102285_1_1276.
- H2O + O2 + Serotonin → H2O2 + NH3 + 5-Hydroxyindoleacetaldehyde in the cytosol. 5-Hydroxytryptamine:oxygen oxidoreductase(deaminating)(flavin-containing) (EC 1.4.3.4), encoded by CP102285_1_1012.
- H2O + O2 + L-Adrenaline → H2O2 + 3,4-Dihydroxymandelaldehyde + Methanamine in the cytosol. 4-[(1R)-1-Hydroxy-2-(methylamino)ethyl]-1,2-benzenediol:oxygen oxidoreductase(deaminating)(flavin-containing) (EC 1.4.3.4), encoded by CP102285_1_1012.
- H2O + O2 + N-Acetylputrescine → H2O2 + NH3 + N4-Acetylaminobutanal in the cytosol. N-Acetylputrescine:oxygen oxidoreductase(deaminating)(flavin-containing) (EC 1.4.3.4), encoded by CP102285_1_1012.
- H2O + O2 + Dopamine → H2O2 + NH3 + Protocatechuatealdehyde in the cytosol. 4-(2-Aminoethyl)-1,2-benzenediol:oxygen oxidoreductase(deaminating)(flavin-containing) (EC 1.4.3.4), encoded by CP102285_1_1012.
- H2O + O2 + 3-Methylhistamine → H2O2 + NH3 + Methylimidazoleacetaldehyde in the cytosol. N-Methylhistamine:oxygen oxidoreductase (deaminating) (copper-containing) (EC 1.4.3.4), encoded by CP102285_1_1012.
- H2O + O2 + 3-Methoxytyramine → H2O2 + NH3 + 3-Methoxy-4-hydroxyphenylacetaldehyde in the cytosol. 3-Methoxytyramine:oxygen oxidoreductase (deaminating) (copper-containing) (EC 1.4.3.4), encoded by CP102285_1_1012.
- H2O + O2 + L-Normetanephrine → H2O2 + NH3 + 3-Methoxy-4-hydroxyphenylglycolaldehyde in the cytosol. L-Normetanephrine:oxygen oxidoreductase (deaminating) (copper-containing) (EC 1.4.3.4), encoded by CP102285_1_1012.
- H2O + O2 + L-Metanephrine → H2O2 + Methanamine + 3-Methoxy-4-hydroxyphenylglycolaldehyde in the cytosol. L-Metanephrine:oxygen oxidoreductase (deaminating) (flavin-containing) (EC 1.4.3.4), encoded by CP102285_1_1012.
- O2 + 3-Hydroxykynurenamine → H2O2 + NH3 + Quinoline-4,8-diol in the cytosol. 3-Hydroxykynurenamine:oxygen oxidoreductase(deaminating)(flavin-containing) (EC 1.4.3.4), encoded by CP102285_1_1012.
- O2 + 5-Hydroxykynurenamine → H2O2 + NH3 + Quinoline-4,6-diol in the cytosol. 5-Hydroxykynurenamine:oxygen oxidoreductase(deaminating)(flavin-containing) (EC 1.4.3.4), encoded by CP102285_1_1012.
- H2O + O2 + Didemethylcitalopram → H2O2 + NH3 + Citalopram aldehyde in the cytosol. didemethylcitalopram:oxygen oxidoreductase(deaminating)(flavin-containing) (EC 1.4.3.4), encoded by CP102285_1_1012.
- H2O + O2 + Citalopram → H2O2 + Citalopram aldehyde + (CH3)2NH in the cytosol. Citalopram:oxygen oxidoreductase(deaminating)(flavin-containing) (EC 1.4.3.4), encoded by CP102285_1_1012.
- H2O + O2 + Demethylcitalopram → H2O2 + Methanamine + Citalopram aldehyde in the cytosol. Demethylcitalopram:oxygen oxidoreductase(deaminating)(flavin-containing) (EC 1.4.3.4), encoded by CP102285_1_1012.